One subsystem of Mycobacterium_tuberculosis_H37Rv_SEED_model (yw595/SEED), a genome-scale metabolic model of Mycobacterium tuberculosis H37Rv: 7 reactions and 9 genes.
The model file names no subsystems; reactions are grouped by the subsystem or pathway that their identifiers have in BiGG, VMH, KEGG or MetaCyc, so a group may be only a fragment of its pathway.

reaction | equation | compartment | EC | gene rule | PMID
(S)-lactaldehyde:NAD+ oxidoreductase | H2O + NAD + L-Lactaldehyde <-> NADH + 2 H+ + L-Lactate | cytosol | 1.2.1.22 | peg.3296 | -
(S)-Lactate:ferricytochrome-c 2-oxidoreductase | 2 Cytochrome c3+ + L-Lactate <-> Pyruvate + 2 H+ + 2 Cytochrome c2+ | cytosol | 1.1.2.3 | (peg.694) or (peg.1874) | -
ATP:pyruvate,orthophosphate phosphotransferase | ATP + Phosphate + Pyruvate + H+ <-> PPi + AMP + Phosphoenolpyruvate | cytosol | 2.7.9.1 | peg.1129 | -
ATP:pyruvate,water phosphotransferase | H2O + ATP + Pyruvate -> Phosphate + AMP + Phosphoenolpyruvate + H+ | cytosol | 2.7.9.2 | (peg.1870) or (peg.2049) | -
L-Malate glyoxylate-lyase (CoA-acetylating) | H2O + Acetyl-CoA + Glyoxalate -> CoA + H+ + L-Malate | cytosol | 4.1.3.2 | peg.1839 | -
(S)-Malate:(acceptor) oxidoreductase | FAD + L-Malate <-> Oxaloacetate + FADH2 | cytosol | 1.1.99.16 | peg.2854 | -
(S)-Malate:NADP+ oxidoreductase(oxaloacetate-decarboxylating) | NAD + L-Malate -> NADH + CO2 + Pyruvate | cytosol | 1.1.1.39 | peg.2334 | -

Subsystem: Pyruvate metabolism